KBase model GCF_000009605.1: Ubiquinone and other terpenoid-quinone biosynthesis
Organism: Buchnera aphidicola str. APS (Acyrthosiphon pisum)
12 reactions and 1 gene.
The model file names no subsystems; reactions are grouped by the subsystem or pathway that their identifiers have in BiGG, VMH, KEGG or MetaCyc, so a group may be only a fragment of its pathway.

1. L-Tyrosine:2-oxoglutarate aminotransferase, EC 2.6.1.1, 2.6.1.5, 2.6.1.57
   2-Oxoglutarate + L-Tyrosine <-> L-Glutamate + p-hydroxyphenylpyruvate  (cytosol)
   Genes: BU101
   KEGG R00734

2. chorismate pyruvate-lyase (4-hydroxybenzoate-forming), EC 4.1.3.40
   Chorismate -> Pyruvate + 4-Hydroxybenzoate  (cytosol)
   KEGG R01302

3. all-trans-octaprenyl-diphosphate:4-hydroxybenzoate 3-octaprenyltransferase, EC 2.5.1.-, 2.5.1.39
   4-Hydroxybenzoate + Farnesylfarnesylgeraniol -> PPi + H+ + 3-Octaprenyl-4-hydroxybenzoate  (cytosol)
   KEGG R05615

4. 3-octaprenyl-4-hydroxybenzoate carboxy-lyase, EC 4.1.1.-
   H+ + 3-Octaprenyl-4-hydroxybenzoate -> CO2 + 2-Octaprenylphenol  (cytosol)
   KEGG R04986

5. Chorismate hydroxymutase, EC 5.4.4.2, 5.4.99.6
   Chorismate -> Isochorismate  (cytosol)
   KEGG R01717

6. rxn03397_c0, EC 2.1.1.201
   S-Adenosyl-L-methionine + 2-Octaprenyl-6-methoxy-1,4-benzoquinone -> S-Adenosyl-homocysteine + H+ + 2-Octaprenyl-3-methyl-6-methoxy-1,4-benzoquinone  (cytosol)
   KEGG R04990

7. 2-Octaprenyl-3-methyl-6-methoxy-1,4-benzoquinone ,NADPH2:oxygen oxidoreductase, EC 1.14.13.-
   NADPH + O2 + H+ + 2-Octaprenyl-3-methyl-6-methoxy-1,4-benzoquinone -> H2O + NADP + 2-Octaprenyl-3-methyl-5-hydroxy-6-methoxy-1,4-benzoquinone  (cytosol)
   KEGG R06146

8. 3-demethylubiquinone-9 3-o-methyltransferase, EC 2.1.1.64
   S-Adenosyl-L-methionine + 2-Octaprenyl-3-methyl-5-hydroxy-6-methoxy-1,4-benzoquinone -> S-Adenosyl-homocysteine + H+ + Ubiquinone-8  (cytosol)
   KEGG R05614

9. S-adenosyl-L-methionine:3-(all-trans-octaprenyl)benzene-1,2-diol 2-O-methyltransferase, EC 2.1.1.222
   S-Adenosyl-L-methionine + 2-Octaprenyl-6-hydroxyphenol -> S-Adenosyl-homocysteine + H+ + 2-Octaprenyl-6-methoxyphenol  (cytosol)
   KEGG R04988

10. (1R,6R)-6-hydroxy-2-succinylcyclohexa-2,4-diene-1-carboxylate hydrolyase (2-succinylbenzoate-forming), EC 4.2.1.113
   SHCHC -> H2O + Succinylbenzoate  (cytosol)
   KEGG R04031

11. O-Succinylbenzoate:CoA ligase (AMP-forming), EC 6.2.1.26
   ATP + CoA + Succinylbenzoate -> PPi + AMP + H+ + Succinylbenzoyl-CoA  (cytosol)
   KEGG R04030

12. O-Succinylbenzoyl-CoA 1,4-dihydroxy-2-naphthoate-lyase, EC 4.1.3.36
   Succinylbenzoyl-CoA -> CoA + 1-4-Dihydroxy-2-naphthoate  (cytosol)
   KEGG R04150